One subsystem of L_lactis_310 (DriesClose/Validation-PaRMMoSaHN), a genome-scale metabolic model of an organism or community that the file does not name: 6 reactions and 1 gene.

- H2O + LACT -> D-Glucose + Galactose in the cytosol. Lactose galactohydrolase (EC 3.2.1.23), encoded by MAHDIM_11415. KEGG R01100, R06114; MetaNetX MNXR101000.
- H2O + beta-Lactose -> beta-D-Glucose + beta D-Galactose in the cytosol. Lactose galactohydrolase (EC 3.2.1.108), encoded by MAHDIM_11415.
- H2O + LACT -> Galactose + ALPHA-D-GLUCOSE in the cytosol. Lactose galactohydrolase (EC 3.2.1.23), encoded by MAHDIM_11415.
- H2O + LACT -> beta D-Galactose + ALPHA-D-GLUCOSE in the cytosol. Lactose galactohydrolase (EC 3.2.1.108), encoded by MAHDIM_11415.
- H2O + LACT -> beta-D-Glucose + beta D-Galactose in the cytosol. Lactase (EC 3.2.1.108), encoded by MAHDIM_11415.
- H2O + beta-Lactose -> D-Glucose + Galactose in the cytosol. Lactose galactohydrolase (EC 3.2.1.108), encoded by MAHDIM_11415.

Subsystem: lactose degradation III